# Biosynthesis of nucleotide sugars - Gloeothece citriformis
KEGG pathway cyc01250
Organism: Gloeothece citriformis (Prokaryotes > Bacteria > Cyanobacteriota > Gloeothece)
Projected from a reference pathway through KEGG orthologs, so not all of it need apply to this organism.
Class: Pathway map

## UDP-MurNAc biosynthesis, Fru-6P => UDP-MurNAc (module M00995, complete in this genome)
Step 1: D-Fructose 6-phosphate => D-Glucosamine 6-phosphate. L-Glutamine + D-Fructose 6-phosphate <=> L-Glutamate + D-Glucosamine 6-phosphate (R00768, EC 2.6.1.16). Catalysed by glutamine---fructose-6-phosphate transaminase (isomerizing): PCC7424_2328.
Step 2: D-Glucosamine 6-phosphate => alpha-D-Glucosamine 1-phosphate. alpha-D-Glucosamine 1-phosphate <=> D-Glucosamine 6-phosphate (R02060, EC 5.4.2.10). Catalysed by phosphoglucosamine mutase: PCC7424_4074.
Step 3: alpha-D-Glucosamine 1-phosphate => N-Acetyl-alpha-D-glucosamine 1-phosphate. Acetyl-CoA + alpha-D-Glucosamine 1-phosphate <=> CoA + N-Acetyl-alpha-D-glucosamine 1-phosphate (R05332, EC 2.3.1.157). Catalysed by bifunctional UDP-N-acetylglucosamine pyrophosphorylase / glucosamine-1-phosphate N-acetyltransferase: PCC7424_5279.
Step 4: N-Acetyl-alpha-D-glucosamine 1-phosphate => UDP-N-acetyl-alpha-D-glucosamine. UTP + N-Acetyl-alpha-D-glucosamine 1-phosphate <=> Diphosphate + UDP-N-acetyl-alpha-D-glucosamine (R00416, EC 2.7.7.23). Catalysed by bifunctional UDP-N-acetylglucosamine pyrophosphorylase / glucosamine-1-phosphate N-acetyltransferase: PCC7424_5279.
Step 5: UDP-N-acetyl-alpha-D-glucosamine => UDP-N-acetyl-3-(1-carboxyvinyl)-D-glucosamine. Phosphoenolpyruvate + UDP-N-acetyl-alpha-D-glucosamine <=> UDP-N-acetyl-3-(1-carboxyvinyl)-D-glucosamine + Orthophosphate (R00660, EC 2.5.1.7). Catalysed by UDP-N-acetylglucosamine 1-carboxyvinyltransferase: PCC7424_1801.
Step 6: UDP-N-acetyl-3-(1-carboxyvinyl)-D-glucosamine => UDP-N-acetylmuramate. UDP-N-acetylmuramate + NAD+ <=> UDP-N-acetyl-3-(1-carboxyvinyl)-D-glucosamine + NADH + H+ (R03191, EC 1.3.1.98). Catalysed by UDP-N-acetylmuramate dehydrogenase: PCC7424_2223. Alternatively: UDP-N-acetylmuramate + NADP+ <=> UDP-N-acetyl-3-(1-carboxyvinyl)-D-glucosamine + NADPH + H+ (R03192, EC 1.3.1.98). Catalysed by UDP-N-acetylmuramate dehydrogenase: PCC7424_2223.

## dTDP-L-Rha biosynthesis, Glc-1P => dTDP-L-Rha (module M00793, complete in this genome)
Step 1: D-Glucose 1-phosphate => dTDP-glucose. dTTP + D-Glucose 1-phosphate <=> Diphosphate + dTDP-glucose (R02328, EC 2.7.7.24). Catalysed by glucose-1-phosphate thymidylyltransferase: PCC7424_1488.
Step 2: dTDP-glucose => dTDP-4-oxo-6-deoxy-D-glucose. dTDP-glucose <=> dTDP-4-oxo-6-deoxy-D-glucose + H2O (R06513, EC 4.2.1.46). Catalysed by dTDP-glucose 4,6-dehydratase: PCC7424_1489.
Step 3: dTDP-4-oxo-6-deoxy-D-glucose <=> dTDP-4-dehydro-beta-L-rhamnose (R06514, EC 5.1.3.13). Catalysed by dTDP-4-dehydrorhamnose 3,5-epimerase: PCC7424_1486.
Step 4: dTDP-4-dehydro-beta-L-rhamnose => dTDP-L-rhamnose. dTDP-L-rhamnose + NADP+ <=> dTDP-4-dehydro-beta-L-rhamnose + NADPH + H+ (R02777, EC 1.1.1.133). Catalysed by dTDP-4-dehydrorhamnose reductase: PCC7424_1487, PCC7424_1563.

## UDP-Glc biosynthesis, Glc => UDP-Glc (module M00549, complete in this genome)
Step 1: alpha-D-Glucose => alpha-D-Glucose 6-phosphate. ATP + alpha-D-Glucose <=> ADP + alpha-D-Glucose 6-phosphate (R01786, EC 2.7.1.2). Catalysed by glucokinase: PCC7424_2333; glucokinase: PCC7424_5352.
Step 2: alpha-D-Glucose 6-phosphate => D-Glucose 1-phosphate. D-Glucose 1-phosphate <=> alpha-D-Glucose 6-phosphate (R00959, EC 5.4.2.2). Catalysed by phosphoglucomutase: PCC7424_4132.
Step 3: D-Glucose 1-phosphate => UDP-glucose. UTP + D-Glucose 1-phosphate <=> Diphosphate + UDP-glucose (R00289, EC 2.7.7.9). Catalysed by UTP---glucose-1-phosphate uridylyltransferase: PCC7424_1511.

## GDP-Man biosynthesis, Fru-6P => GDP-Man (module M01000, complete in this genome)
Step 1: D-Fructose 6-phosphate <=> D-Mannose 6-phosphate. D-Mannose 6-phosphate <=> D-Fructose 6-phosphate (R00772, EC 5.3.1.8). Catalysed by mannose-6-phosphate isomerase: PCC7424_0054, PCC7424_3325.
Step 2: D-Mannose 6-phosphate <=> D-Mannose 1-phosphate (R01818, EC 5.4.2.8). Catalysed by mannose-1-phosphate guanylyltransferase / phosphomannomutase: PCC7424_0525.
Step 3: D-Mannose 1-phosphate => GDP-mannose. GTP + D-Mannose 1-phosphate <=> Diphosphate + GDP-mannose (R00885, EC 2.7.7.13). Catalysed by mannose-1-phosphate guanylyltransferase: PCC7424_2951; mannose-1-phosphate guanylyltransferase / phosphomannomutase: PCC7424_0525.

## GDP-L-Fuc biosynthesis, GDP-Man => GDP-L-Fuc (module M01016, complete in this genome)
Step 1: GDP-mannose => GDP-4-dehydro-6-deoxy-D-mannose. GDP-mannose <=> GDP-4-dehydro-6-deoxy-D-mannose + H2O (R00888, EC 4.2.1.47). Catalysed by GDPmannose 4,6-dehydratase: PCC7424_3251, PCC7424_3395.
Step 2: GDP-4-dehydro-6-deoxy-D-mannose => GDP-L-fucose. GDP-L-fucose + NADP+ <=> GDP-4-dehydro-6-deoxy-D-mannose + NADPH + H+ (R05692, EC 1.1.1.271). Catalysed by GDP-L-fucose synthase: PCC7424_3396.

## ADP-LDmanHep biosynthesis, sedoheptulose-7P => ADP-LDmanHep (module M00064, partly present)
Step 1: Sedoheptulose 7-phosphate => D-glycero-beta-D-manno-Heptose 7-phosphate. Reaction R05645. No gene is listed for this step.
Step 2: D-glycero-beta-D-manno-Heptose 7-phosphate => D-glycero-beta-D-manno-Heptose 1,7-bisphosphate. ATP + D-glycero-beta-D-manno-Heptose 7-phosphate <=> ADP + D-glycero-beta-D-manno-Heptose 1,7-bisphosphate (R05646, EC 2.7.1.167). Catalysed by D-glycero-beta-D-manno-heptose-7-phosphate kinase: PCC7424_0338.
Step 3: D-glycero-beta-D-manno-Heptose 1,7-bisphosphate => D-glycero-beta-D-manno-Heptose 1-phosphate. D-glycero-beta-D-manno-Heptose 1,7-bisphosphate + H2O <=> D-glycero-beta-D-manno-Heptose 1-phosphate + Orthophosphate (R05647, EC 3.1.3.82). Catalysed by D-glycero-D-manno-heptose 1,7-bisphosphate phosphatase: PCC7424_2660.
Step 4: D-glycero-beta-D-manno-Heptose 1-phosphate => ADP-D-glycero-beta-D-manno-heptose. ATP + D-glycero-beta-D-manno-Heptose 1-phosphate <=> Diphosphate + ADP-D-glycero-beta-D-manno-heptose (R05644, EC 2.7.7.70). Catalysed by D-glycero-beta-D-manno-heptose 1-phosphate adenylyltransferase: PCC7424_4960.
Step 5: ADP-D-glycero-beta-D-manno-heptose => ADP-L-glycero-beta-D-manno-heptose. Reaction R05176. No gene is listed for this step.

## UDP-Xyl/L-Ara biosynthesis, UDP-Glc => UDP-Xyl => UDP-L-Ala (module M00997, partly present)
Step 1: UDP-glucose => UDP-glucuronate. UDP-glucose + H2O + 2 NAD+ <=> UDP-glucuronate + 2 NADH + 2 H+ (R00286, EC 1.1.1.22). Catalysed by UDPglucose 6-dehydrogenase: PCC7424_1850.
Step 2: UDP-glucuronate => UDP-D-xylose. UDP-glucuronate <=> UDP-D-xylose + CO2 (R01384, EC 4.1.1.35). Catalysed by UDP-glucuronate decarboxylase: PCC7424_1851.
Step 3: UDP-D-xylose <=> UDP-L-arabinose. Reaction R01473. No gene is listed for this step.

## Further reactions
D-glycero-alpha-D-manno-Heptose 1,7-bisphosphate => D-glycero-alpha-D-manno-Heptose 1-phosphate. D-glycero-alpha-D-manno-Heptose 1,7-bisphosphate + H2O <=> D-glycero-alpha-D-manno-Heptose 1-phosphate + Orthophosphate (R09771, EC 3.1.3.83). Catalysed by D-glycero-D-manno-heptose 1,7-bisphosphate phosphatase: PCC7424_2660.
1,6-Anhydro-N-acetyl-beta-muramate => N-Acetylmuramic acid 6-phosphate. ATP + 1,6-Anhydro-N-acetyl-beta-muramate + H2O <=> ADP + N-Acetylmuramic acid 6-phosphate (R12755, EC 2.7.1.170). Catalysed by anhydro-N-acetylmuramic acid kinase: PCC7424_1008.
alpha-D-Galactose 1-phosphate => UDP-alpha-D-galactose. UDP-glucose + alpha-D-Galactose 1-phosphate <=> D-Glucose 1-phosphate + UDP-alpha-D-galactose (R00955, EC 2.7.7.12). Catalysed by UDPglucose--hexose-1-phosphate uridylyltransferase: PCC7424_0267.
UDP-N-acetyl-alpha-D-glucosamine <=> UDP-N-acetyl-D-mannosamine (R00420, EC 5.1.3.14). Catalysed by UDP-N-acetylglucosamine 2-epimerase (non-hydrolysing): PCC7424_3438.
UDP-glucose <=> UDP-alpha-D-galactose (R00291, EC 5.1.3.2). Catalysed by UDP-glucose 4-epimerase: PCC7424_4242.
D-Glucose 1-phosphate => ADP-glucose. ATP + D-Glucose 1-phosphate <=> Diphosphate + ADP-glucose (R00948, EC 2.7.7.27). Catalysed by glucose-1-phosphate adenylyltransferase: PCC7424_0473.
alpha-D-Glucose 6-phosphate <=> D-Fructose 6-phosphate (R13199, EC 5.3.1.9). Catalysed by glucose-6-phosphate isomerase: PCC7424_3777.
UDP-glucose => UDP-6-sulfoquinovose. UDP-glucose + Sulfite <=> UDP-6-sulfoquinovose + H2O (R05775, EC 3.13.1.1). Catalysed by UDP-sulfoquinovose synthase: PCC7424_4915.
D-Fructose => D-Fructose 6-phosphate. ATP + D-Fructose <=> ADP + D-Fructose 6-phosphate (R00760, EC 2.7.1.4). Catalysed by fructokinase: PCC7424_0266.

## Modules complete in this genome
UDP-Glc biosynthesis, Glc => UDP-Glc (M00549)
dTDP-L-Rha biosynthesis, Glc-1P => dTDP-L-Rha (M00793)
UDP-GlcNAc biosynthesis, prokaryotes, Fru-6P => UDP-GlcNAc (M00909)
UDP-MurNAc biosynthesis, Fru-6P => UDP-MurNAc (M00995)
GDP-L-Fuc biosynthesis, GDP-Man => GDP-L-Fuc (M01016)
GDP-Man biosynthesis, Fru-6P => GDP-Man (M01000)
